AGORA2 Lactobacillus reuteri SD2112 ATCC 55730: Propanoate metabolism
Organism: Lactobacillus reuteri SD2112 ATCC 55730
4 reactions and 6 genes.
Reactions are grouped by the subsystem they have in other AGORA2 strains.

- (S)-propane-1,2-diol → H2O + Propanal in the cytoplasm. S Propane 1 2 diol dehydratase (EC 4.2.1.28), encoded by 491077.3.peg.59 and 491077.3.peg.60 and 491077.3.peg.61.
- 3-Hydroxypropanal + H+ + NADH → Propane-1,3-diol + NAD+ in the cytoplasm. 1,3-propanediol dehydrogenase (EC 1.1.1.202), no gene assigned.
- phosphate + Propanoyl-CoA → CoA + Propanoyl phosphate in the cytoplasm. Phosphate acetyltransferase (EC 2.3.1.8), encoded by 491077.3.peg.1068.
- ADP + Propanoyl phosphate ⇌ ATP + Propionate in the cytoplasm. Propionate kinase (EC 2.7.2.1), encoded by 491077.3.peg.1667 or 491077.3.peg.72.

Genes: 491077.3.peg.59, 491077.3.peg.60, 491077.3.peg.61, 491077.3.peg.1667, 491077.3.peg.72, 491077.3.peg.1068